Geraniol degradation in Lactobacillus helveticus
Subsystem of Lactobacillus helveticus strain UC1156 (Tjmoutinho/Lactobacillus), a genome-scale metabolic model of Lactobacillus helveticus. It holds 3 reactions and 1 gene.
The model file names no subsystems; reactions are grouped by the subsystem or pathway that their identifiers have in BiGG, VMH, KEGG or MetaCyc, so a group may be only a fragment of its pathway.

reaction | equation | compartment | EC | gene rule | PMID
rxn07875 | H2O + NAD + Geranial <=> NADH + 2 H+ + Geranic acid | cytosol | 1.2.1.-, 1.2.1.86 | 1587__SBML_DOTVSBML_DOT__peg_._1830 | -
rxn07876 | H2O + NAD + (R)-(+)-Citronellal <=> NADH + 2 H+ + Citronellate | cytosol | 1.2.1.- | 1587__SBML_DOTVSBML_DOT__peg_._1830 | -
rxn07885 | H2O + NAD + (S)-(-)-Citronellal <=> NADH + 2 H+ + Citronellate | cytosol | 1.2.1.- | 1587__SBML_DOTVSBML_DOT__peg_._1830 | -